pair4_20-220GAP (csiro/PLUM): Membrane Lipid Metabolism
Organism: Pseudomonas aeruginosa PAO1
5 reactions and 6 genes.
The model file names no subsystems; reactions are grouped by the subsystem or pathway that their identifiers have in BiGG, VMH, KEGG or MetaCyc, so a group may be only a fragment of its pathway.

1. acetyl-CoA C-acetyltransferase (ACACT1r), EC 2.3.1.9
   2 Acetyl-CoA <-> Acetoacetyl-CoA + CoA  (cytosol)
   Genes: atoB

2. 3-hydroxyacyl-CoA dehydrogenase (2-Methylacetoacetyl-CoA) (HACD8), EC 1.1.1.35
   (S)-3-Hydroxy-2-methylbutyryl-CoA + NAD+ <-> 2-Methyl-3-acetoacetyl-CoA + H+ + NADH  (cytosol)
   Genes: fabB

3. Malonyl-CoA-ACP transacylase (MCOATA), EC 2.3.1.-, 2.3.1.0, 2.3.1.39
   acyl carrier protein + Malonyl-CoA <-> CoA + Malonyl-[acyl-carrier protein]  (cytosol)
   Genes: fabD

4. b-ketoacyl synthase (KAS15), EC 2.3.1.180
   Acetyl-CoA + H+ + Malonyl-[acyl-carrier protein] -> Acetoacetyl-ACP + CO2 + CoA  (cytosol)
   Genes: fabH2

5. Malonyl-ACP decarboxylase (MACPD), EC 2.3.1, 4.1.1.87
   H+ + Malonyl-[acyl-carrier protein] -> Acetyl-ACP + CO2  (cytosol)
   Genes: fabF2 or fabF1

Genes: atoB, fabB, fabH2, fabF2, fabF1, fabD